Nucleotides in Pseudomonas aeruginosa PAO1
Subsystem of reference_database_900 (csiro/PLUM), a genome-scale metabolic model of Pseudomonas aeruginosa PAO1. It holds 4 reactions.
The model file names no subsystems; reactions are grouped by the subsystem or pathway that their identifiers have in BiGG, VMH, KEGG or MetaCyc, so a group may be only a fragment of its pathway.

- Adenosine + ATP C10H12N5O13P3 → ADP C10H12N5O10P2 + AMP C10H12N5O7P + H+ in the nucleus. Adenosine kinase, nucleus (EC 2.7.1.20, 2.7.1.74), no gene assigned.
- UMP C9H11N2O9P + H2O → Uridine + Phosphate in the mitochondrion. 5'-nucleotidase (UMP), mitochondrial (EC 3.1.3.5), no gene assigned.
- DCTP C9H12N3O13P3 + H2O → DCMP C9H12N3O7P + H+ + Diphosphate in the mitochondrion. DCTP diphosphatase, mitochondrial (EC 3.6.1.12, 3.6.1.65, 3.6.1.9), no gene assigned.
- CMP C9H12N3O8P + GTP C10H12N5O14P3 → CDP C9H12N3O11P2 + GDP C10H12N5O11P2 in the nucleus. Cytidylate kinase (CMP),nuclear, no gene assigned.